AGORA2 Aeromonas veronii AMC34: Tyrosine metabolism
Organism: Aeromonas veronii AMC34
10 reactions and 36 genes.

1. 3, 4-Dihydroxyphenylethyleneglycol:NAD+ Oxidoreductase (34DHOXPEGOX), EC 1.1.1.1
   3,4-Dihydroxymandelaldehyde + proton + Nicotinamide adenine dinucleotide - reduced <=> 3,4-Dihydroxyphenylethyleneglycol + Nicotinamide adenine dinucleotide  (cytosol)
   Genes: WP_005347225.1 or WP_005344772.1 or HMPREF1168_RS17920 or HMPREF1168_RS10920 or WP_005344335.1 or HMPREF1168_RS17720 or WP_005347214.1

2. Arogenate dehydrogenase (NAD+) (L_AROND), EC 1.3.1.43
   L-Arogenate + Nicotinamide adenine dinucleotide <=> Carbon dioxide + Nicotinamide adenine dinucleotide - reduced + L-tyrosine  (cytosol)
   Genes: 1073383.3.2366_10_23.peg

3. 2-iminoacetate synthase (2IMZS)
   S-Adenosyl-L-methionine + Nicotinamide adenine dinucleotide phosphate - reduced + L-tyrosine <=> 5-Deoxyadenosine + proton + Iminoglycine + L-methionine + Nicotinamide adenine dinucleotide phosphate + p-Cresol  (cytosol)
   Genes: 1073383.3.1287.peg

4. Tyrosine Transaminase (TYRTA), EC 2.6.1.1, 2.6.1.5, 2.6.1.57, 2.6.1.9
   2-Oxoglutarate + L-tyrosine <=> 3-(4-hydroxyphenyl)pyruvate + L-glutamate  (cytosol)
   Genes: 1073383.3.1591_21.peg or 1073383.3.18_21.peg or 1073383.3.2103_21.peg or 1073383.3.2921_20.peg or 1073383.3.3467_16_21.peg or 1073383.3.3467_16_21.peg or 1073383.3.3494_21.peg

5. 4-Hydroxyphenylpyruvate:Oxygen Oxidoreductase (34HPPOR), EC 1.13.11.27
   3-(4-hydroxyphenyl)pyruvate + O2 => Carbon dioxide + homogentisate  (cytosol)
   Genes: (WP_005344735.1 or HMPREF1168_RS12170) or (HMPREF1168_RS12170 or WP_005344735.1)

6. Homogentisate:Oxygen 1, 2-Oxidoreductase (Decyclizing) (HGNTOR), EC 1.13.11.5
   homogentisate + O2 => 4-maleylacetoacetate + proton  (cytosol)
   Genes: WP_005344736.1 or HMPREF1168_RS12175

7. 3-Maleylpyruvate cis-trans-isomerase (MPTI)
   Maleylpyruvate <=> 3-Fumarylpyruvate  (cytosol)
   Genes: WP_041234078.1 or WP_005345094.1 or FOB40_RS20675

8. prephenate dehydrogenase (PPND), EC 1.3.1.12
   Nicotinamide adenine dinucleotide + Prephenate => 3-(4-hydroxyphenyl)pyruvate + Carbon dioxide + Nicotinamide adenine dinucleotide - reduced  (cytosol)
   Genes: 1073383.3.2366_10_23.peg

9. PrephenateNADP+ oxidoreductase(decarboxylating) (PPND2), EC 1.3.1.13
   Nicotinamide adenine dinucleotide phosphate + Prephenate => 3-(4-hydroxyphenyl)pyruvate + Carbon dioxide + Nicotinamide adenine dinucleotide phosphate - reduced  (cytosol)
   Genes: HMPREF1168_RS11785

10. ATP:[protein]-L-tyrosine O-phosphotransferase (receptor-type) (PTPT)
   ATP + proton + Protein tyrosine <=> Protein Tyrosine Phosphate + ADP  (cytosol)
   Genes: WP_005343893.1 or WP_005342282.1 or WP_041234030.1 or WP_005341872.1 or WP_005341093.1 or WP_041234108.1 or WP_005344105.1 or WP_040097591.1 or WP_005341868.1 or WP_005347433.1 or WP_005342297.1 or WP_041234437.1 or WP_005347049.1